Butanoate metabolism in an organism or community that the file does not name
Subsystem of Model Exported from COBRA Toolbox (emilpaulitz/PCM), a genome-scale metabolic model of an organism or community that the file does not name. It holds 4 reactions.

- Quinone + Succinate → 2 H+, proton + Fumarate + Hydroquinone in the chloroplast. succinate:quinone oxidoreductase (EC 1.3.5.1), no gene assigned. KEGG R02164; MetaNetX MNXR107340. Imported from aragem model, gpr from Uniprot
- alpha-Ketoglutarate, 2-Oxoglutarate + H+, proton + 4-Aminobutanoate ⇌ Glutamate + Succinate semialdehyde in the chloroplast. 4-aminobutanoate:2-oxoglutarate aminotransferase (EC 2.6.1.19), no gene assigned. Rhea 23352, 23353; KEGG R01648; MetaNetX MNXR95186. Evidence and GPR from Uniprot or BRENDA
- Glutamate + H+, proton → CO2, carbon dioxide + 4-Aminobutanoate in the chloroplast. L-glutamate 1-carboxy-lyase (4-aminobutanoate-forming) (EC 4.1.1.15), no gene assigned. Rhea 17785, 17786; KEGG R00261; MetaNetX MNXR95942. Evidence and GPR from Uniprot or BRENDA
- H2O, water + Nicotinamide adenine dinucleotide + Succinate semialdehyde → Nicotinamide adenine dinucleotide - reduced + H+, proton + Succinate in the chloroplast. succinate-semialdehyde:NAD+ oxidoreductase (EC 1.2.1.16, 1.2.1.24), no gene assigned. Rhea 13217, 13218; KEGG R00713; MetaNetX MNXR104540. Evidence and GPR from Uniprot or BRENDA